bin36.fa_assembly.RAST.mdl (vicru93/Community-scale-metabolic-modelling-in-AD): Butanoate metabolism
Organism: an organism or community that the file does not name
4 reactions and 17 genes.
The model file names no subsystems; reactions are grouped by the subsystem or pathway that their identifiers have in BiGG, VMH, KEGG or MetaCyc, so a group may be only a fragment of its pathway.

reaction | equation | compartment | EC | gene rule | PMID
Butanoyl-CoA:acetate CoA-transferase | Acetate + Butyryl-CoA -> Acetyl-CoA + Butyrate | cytosol | 2.8.3.8 | (bin36.fa_assembly.RAST.CDS.601_mRNA and bin36.fa_assembly.RAST.CDS.601) or (bin36.fa_assembly.RAST.CDS.602_mRNA and bin36.fa_assembly.RAST.CDS.358_mRNA and bin36.fa_assembly.RAST.CDS.358 and bin36.fa_assembly.RAST.CDS.602) | -
4-Hydroxybutanoate:NAD+ oxidoreductase | NAD + 4-Hydroxybutanoate <-> NADH + H+ + 4-Oxobutanoate | cytosol | 1.2.1.16, 1.1.1.61 | bin36.fa_assembly.RAST.CDS.924 and bin36.fa_assembly.RAST.CDS.924_mRNA | -
Acetoacetate:CoA ligase (AMP-forming) | ATP + CoA + Acetoacetate -> PPi + AMP + H+ + Acetoacetyl-CoA | cytosol | 6.2.1.16 | bin36.fa_assembly.RAST.CDS.254 and bin36.fa_assembly.RAST.CDS.33_mRNA and bin36.fa_assembly.RAST.CDS.33 and bin36.fa_assembly.RAST.CDS.1447 and bin36.fa_assembly.RAST.CDS.1447_mRNA and bin36.fa_assembly.RAST.CDS.254_mRNA | -
Vinylacetyl-CoA delta3-delta2-isomerase | 3-Butenoyl-CoA <-> Crotonyl-CoA | cytosol | 5.3.3.3 | bin36.fa_assembly.RAST.CDS.72 and bin36.fa_assembly.RAST.CDS.722 and bin36.fa_assembly.RAST.CDS.927 | -

Genes: bin36.fa_assembly.RAST.CDS.601_mRNA, bin36.fa_assembly.RAST.CDS.601, bin36.fa_assembly.RAST.CDS.602_mRNA, bin36.fa_assembly.RAST.CDS.358_mRNA, bin36.fa_assembly.RAST.CDS.358, bin36.fa_assembly.RAST.CDS.602, bin36.fa_assembly.RAST.CDS.924, bin36.fa_assembly.RAST.CDS.924_mRNA, bin36.fa_assembly.RAST.CDS.254, bin36.fa_assembly.RAST.CDS.33_mRNA, bin36.fa_assembly.RAST.CDS.33, bin36.fa_assembly.RAST.CDS.1447, bin36.fa_assembly.RAST.CDS.1447_mRNA, bin36.fa_assembly.RAST.CDS.254_mRNA, bin36.fa_assembly.RAST.CDS.72, bin36.fa_assembly.RAST.CDS.722, bin36.fa_assembly.RAST.CDS.927